A KEGG organism pathway
Organism: Burkholderia sp. JP2-270 (Prokaryotes > Bacteria > Betaproteobacteria > Burkholderia)
Derived from the reference map by orthology, which does not show that the pathway is active here.

[Interactions and regulation (reference wiring, genes placed by orthology)]
  Key: -> activation, -| inhibition, => induced expression, =| repressed expression, --- binding, -+- dissociation, ..> indirect effect, -/- lost interaction, ... state change.
  Orthophosphate is linked to phoR (relation type not given)
  phoR -> phoB (phosphorylation)
  DM992_25895 [narL] => DM992_37235 [narG]; narH; narJ; narI
  Potassium cation is linked to DM992_08120 [envZ]/DM992_10810 [envZ] (relation type not given)
  DM992_08120 [envZ]/DM992_10810 [envZ] -> ompR/DM992_10815 [ompR] (phosphorylation)
  DM992_21470 [creC] -> DM992_21475 [creB] (phosphorylation)
  D-Glucose is linked to DM992_35895 [rcsC] (relation type not given)
  Copper is linked to DM992_18810 [cusS] group (DM992_18810 [cusS], DM992_27710 [cusS], DM992_29095 [cusS], DM992_34460 [cusS]) (relation type not given)
  DM992_18810 [cusS] group -> DM992_18805 [cusR] group (DM992_18805 [cusR], DM992_27715 [cusR], DM992_29090 [cusR], DM992_34465 [cusR]) (phosphorylation)
  DM992_18805 [cusR] group => DM992_27650 [cusB]; DM992_27655 [cusA]
  L-Noradrenaline/L-Adrenaline -> DM992_13830 [qseC]/DM992_23560 [qseC]/DM992_26675 [qseC]
  DM992_13830 [qseC]/DM992_23560 [qseC]/DM992_26675 [qseC] -> DM992_26670 [qseB]/DM992_13835 [qseB]/DM992_23555 [qseB] (phosphorylation)
  DM992_26670 [qseB]/DM992_13835 [qseB]/DM992_23555 [qseB] => DM992_03075 [fliC]; DM992_02920 [fliA]; motA/DM992_29375 [motA]; DM992_03030 [flhD]; DM992_03025 [flhC]
  Potassium cation -> DM992_08625 [kdpD]/DM992_29320 [kdpD]
  DM992_08625 [kdpD]/DM992_29320 [kdpD] -> DM992_40690 [kdpE] group (DM992_40690 [kdpE], DM992_08630 [kdpE], DM992_29325 [kdpE], DM992_39760 [kdpE]) (phosphorylation)
  DM992_40690 [kdpE] group => DM992_40675 [kdpA] group (DM992_40675 [kdpA], DM992_08610 [kdpA], DM992_29305 [kdpA], DM992_39775 [kdpA]); kdpB; DM992_40685 [kdpC] group (DM992_40685 [kdpC], DM992_08620 [kdpC], DM992_29310 [kdpC], DM992_35590 [kdpC], DM992_39765 [kdpC])
  DM992_19030 [tctE]/DM992_28655 [tctE]/DM992_03790 [tctE] -> DM992_19035 [tctD]/DM992_28660 [tctD]/DM992_03795 [tctD] (phosphorylation)
  DM992_19035 [tctD]/DM992_28660 [tctD]/DM992_03795 [tctD] => DM992_28230 [tctA]
  DM992_10255 [glnD] -> DM992_08065 [glnB]
  DM992_08065 [glnB] -> DM992_09490 [glnL]
  DM992_09490 [glnL] -> ntrC (phosphorylation)
  ntrC => glnA group (glnA, glnT, DM992_04890 [glnA], DM992_09370 [glnA], DM992_22005 [glnA])
  Nitrogen is linked to DM992_09490 [glnL] and DM992_04190 [ntrY] (relation type not given)
  DM992_04190 [ntrY] -> DM992_04195 [ntrX] (phosphorylation)
  DM992_36560 [atoC] => DM992_06085 [ACAT] group (DM992_06085 [ACAT], DM992_11010 [ACAT], DM992_11065 [ACAT], DM992_11695 [ACAT], DM992_11725 [ACAT], DM992_13990 [ACAT], DM992_32545 [ACAT], DM992_32575 [ACAT], DM992_35340 [ACAT], DM992_36795 [ACAT])
  Succinate/(S)-Malate/L-Aspartate is linked to DM992_05510 [dctB]/DM992_24335 [dctB] (relation type not given)
  DM992_05510 [dctB]/DM992_24335 [dctB] -> DM992_05515 [dctD]/DM992_24340 [dctD] (phosphorylation)
  DM992_05515 [dctD]/DM992_24340 [dctD] => DM992_05505 [dctA] group (DM992_05505 [dctA], DM992_00785 [dctA], DM992_36635 [dctA], DM992_37200 [dctA])
  DM992_05930 [rpoN]/DM992_37735 [rpoN] => DM992_06755 [pilA]
  L-Noradrenaline/L-Adrenaline is linked to DM992_13830 [qseC]/DM992_23560 [qseC]/DM992_26675 [qseC] (relation type not given)
  Hydrogen is linked to the complex of DM992_26570 [hupU] + DM992_26575 [hupV] (relation type not given)
  the complex of DM992_26570 [hupU] + DM992_26575 [hupV] -> DM992_26580 [hupT]
  DM992_26580 [hupT] -| DM992_26565 [hupR] (phosphorylation)
  DM992_26565 [hupR] => DM992_26485 [hyaA]; DM992_26490 [hyaB]; cybH
  the complex of DM992_19955 [cheA]/DM992_03005 [cheA]/DM992_38100 [cheA] + DM992_24475 [aer] group (DM992_24475 [aer], DM992_24480 [aer], DM992_13130 [tsr], DM992_25095 [tsr], DM992_31425 [tsr], DM992_34685 [tsr], DM992_02995 [tsr], DM992_05700 [mcp], DM992_14265 [mcp], DM992_14665 [mcp], DM992_18385 [mcp], DM992_18775 [mcp], DM992_21625 [mcp], DM992_23405 [mcp], DM992_27670 [mcp], DM992_34160 [mcp], DM992_34210 [mcp]) + DM992_03000 [cheW]/DM992_38080 [cheW]/DM992_38090 [cheW] -> DM992_19935 [cheY]/DM992_02975 [cheY]/DM992_03010 [cheY]; DM992_02980 [cheB]/DM992_38105 [cheB] (phosphorylation)
  DM992_02980 [cheB]/DM992_38105 [cheB] -| DM992_24475 [aer] group (demethylation)
  DM992_02990 [cheR]/DM992_38085 [cheR] -> DM992_24475 [aer] group (methylation)
  the complex of DM992_29735 [wspA] + DM992_29740 [wspB]/DM992_29750 [wspD] + DM992_29755 [wspE] -> DM992_20035 [wspR]; DM992_20030 [wspF]/DM992_29760 [wspF] (phosphorylation)
  DM992_20030 [wspF]/DM992_29760 [wspF] -| DM992_29735 [wspA] (demethylation)
  DM992_20035 [wspR] is linked to 3',5'-Cyclic diGMP (relation type not given)
  DM992_29745 [wspC] -> DM992_29735 [wspA] (methylation)
  DM992_04340 [regB] -> DM992_04345 [regA] (phosphorylation)
  DM992_04345 [regA] => DM992_07790 [CYC]/DM992_02820 [CYC]/DM992_12410 [CYC]; petA; DM992_01910 [CYTB]; DM992_01905 [CYC1]; DM992_05795 [cydA]/DM992_24895 [cydA]/DM992_37550 [cydA]; cydB; DM992_05785 [cydX]/DM992_12135 [cydX]
  flgM -| DM992_02920 [fliA]

[Genes]
  phoR (DM992_15055): phosphate regulon sensor histidine kinase PhoR [K07636; EC 2.7.13.3]
  phoB (DM992_15060): phosphate regulon transcriptional regulatory protein PhoB [K07657]
  DM992_13985: phosphate ABC transporter substrate-binding protein PstS [K02040]
  DM992_15085: phosphate ABC transporter substrate-binding protein PstS [K02040]
  DM992_19655: phosphate ABC transporter substrate-binding protein PstS [K02040]
  DM992_38355: phosphate ABC transporter substrate-binding protein PstS [K02040]
  DM992_08120: HAMP domain-containing protein [K07638; EC 2.7.13.3]
  DM992_10810: two-component sensor histidine kinase [K07638; EC 2.7.13.3]
  ompR (DM992_08115): DNA-binding response regulator [K07659]
  DM992_10815: two-component system response regulator OmpR [K07659]
  DM992_06890: peptidase [K04771; EC 3.4.21.107]
  DM992_15945: serine peptidase [K04771; EC 3.4.21.107]
  DM992_31140: peptidase [K04771; EC 3.4.21.107]
  DM992_32120: peptidase S1 [K04771; EC 3.4.21.107]
  DM992_21470: two-component system sensor histidine kinase CreC [K07641; EC 2.7.13.3]
  DM992_21475: two-component system response regulator CreB [K07663]
  DM992_15565: multidrug transporter subunit MdtA [K07799]
  DM992_15570: multidrug transporter subunit MdtB [K07788]
  DM992_15575: nodulation protein [K07789]
  DM992_18810: two-component sensor histidine kinase [K07644; EC 2.7.13.3]
  DM992_27710: two-component sensor histidine kinase [K07644; EC 2.7.13.3]
  DM992_29095: two-component sensor histidine kinase [K07644; EC 2.7.13.3]
  DM992_34460: two-component sensor histidine kinase [K07644; EC 2.7.13.3]
  DM992_18805: DNA-binding response regulator [K07665]
  DM992_27715: DNA-binding response regulator [K07665]
  DM992_29090: DNA-binding response regulator [K07665]
  DM992_34465: DNA-binding response regulator [K07665]
  DM992_27650: efflux RND transporter periplasmic adaptor subunit [K07798]
  DM992_27655: CusA/CzcA family heavy metal efflux RND transporter [K07787]
  DM992_13830: HAMP domain-containing protein [K07645; EC 2.7.13.3]
  DM992_23560: hypothetical protein [K07645; EC 2.7.13.3]
  DM992_26675: two-component sensor histidine kinase [K07645; EC 2.7.13.3]
  DM992_26670: DNA-binding response regulator [K07666]
  DM992_13835: DNA-binding response regulator [K07666]
  DM992_23555: DNA-binding response regulator [K07666]
  DM992_03030: flagellar transcriptional regulator FlhD [K02403]
  DM992_03025: flagellar transcriptional regulator FlhC [K02402]
  DM992_03075: flagellin [K02406]
  DM992_02920: RNA polymerase sigma factor FliA [K02405]
  DM992_29375: flagellar motor protein [K02556]
  motA (DM992_03020): flagellar motor stator protein MotA [K02556]
  DM992_08625: two-component system sensor histidine kinase KdbD [K07646; EC 2.7.13.3]
  DM992_29320: histidine kinase [K07646; EC 2.7.13.3]
  DM992_40690: DNA-binding response regulator [K07667]
  DM992_08630: two-component system response regulator KdpE [K07667]
  DM992_29325: DNA-binding response regulator [K07667]
  DM992_39760: DNA-binding response regulator [K07667]
  DM992_40675: potassium-transporting ATPase subunit KdpA [K01546]
  DM992_08610: potassium-transporting ATPase subunit KdpA [K01546]
  DM992_29305: potassium-transporting ATPase subunit KdpA [K01546]
  DM992_39775: potassium-transporting ATPase subunit KdpA [K01546]
  kdpB (DM992_40680): K(+)-transporting ATPase subunit B [K01547; EC 7.2.2.6]
  kdpB (DM992_08615): K(+)-transporting ATPase subunit B [K01547; EC 7.2.2.6]
  kdpB (DM992_29315): K(+)-transporting ATPase subunit B [K01547; EC 7.2.2.6]
  kdpB (DM992_35585): K(+)-transporting ATPase subunit B [K01547; EC 7.2.2.6]
  kdpB (DM992_39770): K(+)-transporting ATPase subunit B [K01547; EC 7.2.2.6]
  DM992_40685: potassium-transporting ATPase subunit C [K01548]
  DM992_08620: potassium-transporting ATPase subunit C [K01548]
  DM992_29310: potassium-transporting ATPase subunit C [K01548]
  DM992_35590: potassium-transporting ATPase subunit C [K01548]
  DM992_39765: potassium-transporting ATPase subunit C [K01548]
  DM992_19030: sensor histidine kinase [K07649; EC 2.7.13.3]
  DM992_28655: sensor histidine kinase [K07649; EC 2.7.13.3]
  DM992_03790: sensor histidine kinase [K07649; EC 2.7.13.3]
  DM992_19035: DNA-binding response regulator [K07774]
  DM992_28660: DNA-binding response regulator [K07774]
  DM992_03795: response regulator [K07774]
  DM992_28230: hypothetical protein [K07793]
  DM992_05680: heme A synthase [K02259; EC 1.17.99.9]
  DM992_18855: glycoside hydrolase family 68 protein [K00692; EC 2.4.1.10]
  DM992_03940: chromosomal replication initiator protein DnaA [K02313]
  mprF (DM992_32300): bifunctional lysylphosphatidylglycerol flippase/synthetase MprF [K14205; EC 2.3.2.3]
  DM992_13070: efflux transporter periplasmic adaptor subunit [K18094]
  DM992_13065: multidrug efflux RND transporter permease [K18095]
  DM992_21570: dipeptidase [K08641; EC 3.4.13.22]
  DM992_31705: D-alanyl-D-alanine dipeptidase [K08641; EC 3.4.13.22]
  DM992_30505: CoA ester lyase [K01644; EC 4.1.3.34]
  DM992_38745: CoA ester lyase [K01644; EC 4.1.3.34]
  DM992_38775: CoA ester lyase [K01644; EC 4.1.3.34]
  DM992_24330: malate permease [K11616]
  DM992_25895: DNA-binding response regulator [K07684]
  DM992_37235: nitrate reductase subunit alpha [K00370; EC 1.7.5.1, 1.7.99.-]
  narH (DM992_37240): nitrate reductase subunit beta [K00371; EC 1.7.5.1, 1.7.99.-]
  narI (DM992_37250): respiratory nitrate reductase subunit gamma [K00374; EC 1.7.5.1, 1.7.99.-]
  narJ (DM992_37245): nitrate reductase molybdenum cofactor assembly chaperone [K00373]
  DM992_12285: histidine kinase [K07675; EC 2.7.13.3]
  DM992_38070: histidine kinase [K07675; EC 2.7.13.3]
  DM992_38115: histidine kinase [K07675; EC 2.7.13.3]
  DM992_35895: hypothetical protein [K07677; EC 2.7.13.3]
  DM992_03770: DNA-binding response regulator [K07687]
  DM992_12190: response regulator [K07687]
  DM992_21630: DNA-binding response regulator [K07687]
  DM992_31660: class A beta-lactamase [K01467; EC 3.5.2.6]
  DM992_06385: fatty acid desaturase [K10255; EC 1.14.19.23, 1.14.19.45]
  DM992_39400: SCPU domain-containing protein [K27078]
  DM992_39415: spore coat protein [K27078]
  DM992_13040: molecular chaperone [K07346]
  DM992_39410: molecular chaperone [K07346]
  DM992_12200: fimbrial biogenesis outer membrane usher protein [K07347]
  DM992_39405: fimbrial biogenesis outer membrane usher protein [K07347]
  DM992_13610: Flp family type IVb pilin [K02651]
  DM992_20260: Flp family type IVb pilin [K02651]
  DM992_33800: Flp family type IVb pilin [K02651]
  DM992_33805: Flp family type IVb pilin [K02651]
  DM992_33810: Flp family type IVb pilin [K02651]
  cpaB (DM992_13595): Flp pilus assembly protein CpaB [K02279]
  cpaB (DM992_20250): Flp pilus assembly protein CpaB [K02279]
  cpaB (DM992_33785): Flp pilus assembly protein CpaB [K02279]
  DM992_13590: type II and III secretion system protein family protein [K02280]
  DM992_20245: type II and III secretion system protein family protein [K02280]
  DM992_33780: secretin [K02280]
  DM992_13585: fimbrial protein [K02282]
  DM992_20235: fimbrial protein [K02282]
  DM992_33755: pilus assembly protein [K02282]
  DM992_13580: CpaF family protein [K02283; EC 7.4.2.8]
  DM992_20230: CpaF family protein [K02283; EC 7.4.2.8]
  DM992_33750: CpaF family protein [K02283; EC 7.4.2.8]
  DM992_13575: pilus assembly protein [K12510]
  DM992_20225: pilus assembly protein [K12510]
  DM992_33745: pilus assembly protein TadB [K12510]
  DM992_13570: type II secretion system F family protein [K12511]
  DM992_20220: type II secretion system F family protein [K12511]
  DM992_33740: type II secretion system F family protein [K12511]
  DM992_13565: pilus assembly protein [K27079]
  DM992_13555: hypothetical protein [K27080]
  DM992_10255: [protein-PII] uridylyltransferase [K00990; EC 2.7.7.59]
  DM992_08065: P-II family nitrogen regulator [K04751]
  DM992_09490: PAS domain-containing sensor histidine kinase [K07708; EC 2.7.13.3]
  ntrC (DM992_09495): nitrogen regulation protein NR(I) [K07712]
  DM992_04890: glutamine synthetase [K01915; EC 6.3.1.2]
  DM992_09370: glutamine synthetase [K01915; EC 6.3.1.2]
  glnA (DM992_09485): type I glutamate--ammonia ligase [K01915; EC 6.3.1.2]
  glnT (DM992_17855): type III glutamate--ammonia ligase [K01915; EC 6.3.1.2]
  DM992_22005: glutamine synthetase [K01915; EC 6.3.1.2]
  DM992_04190: PAS domain-containing sensor histidine kinase [K13598; EC 2.7.13.3]
  DM992_04195: sigma-54-dependent Fis family transcriptional regulator [K13599]
  DM992_36560: sigma-54-dependent Fis family transcriptional regulator [K07714]
  DM992_06085: acetyl-CoA C-acetyltransferase [K00626; EC 2.3.1.9]
  DM992_11010: acetyl-CoA C-acyltransferase [K00626; EC 2.3.1.9]
  DM992_11065: acetyl-CoA C-acyltransferase [K00626; EC 2.3.1.9]
  DM992_11695: acetyl-CoA C-acetyltransferase [K00626; EC 2.3.1.9]
  DM992_11725: acetyl-CoA C-acyltransferase [K00626; EC 2.3.1.9]
  DM992_13990: acetyl-CoA C-acetyltransferase [K00626; EC 2.3.1.9]
  DM992_32545: acetyl-CoA C-acetyltransferase [K00626; EC 2.3.1.9]
  DM992_32575: acetyl-CoA C-acyltransferase [K00626; EC 2.3.1.9]
  DM992_35340: acetyl-CoA C-acetyltransferase [K00626; EC 2.3.1.9]
  DM992_36795: acetyl-CoA C-acyltransferase [K00626; EC 2.3.1.9]
  DM992_05510: two-component sensor histidine kinase [K10125; EC 2.7.13.3]
  DM992_24335: sensor histidine kinase [K10125; EC 2.7.13.3]
  DM992_05515: sigma-54-dependent Fis family transcriptional regulator [K10126]
  DM992_24340: Fis family transcriptional regulator [K10126]
  DM992_05505: C4-dicarboxylate transporter DctA [K11103]
  DM992_00785: C4-dicarboxylate transporter DctA [K11103]
  DM992_36635: dicarboxylate/amino acid:cation symporter [K11103]
  DM992_37200: dicarboxylate/amino acid:cation symporter [K11103]
  DM992_05930: RNA polymerase factor sigma-54 [K03092]
  DM992_37735: RNA polymerase factor sigma-54 [K03092]
  DM992_06755: general secretion pathway protein GspH [K02650]
  DM992_26570: HupU protein [K23548; EC 1.12.99.6]
  DM992_26575: HupV protein [K23549; EC 1.12.99.6]
  DM992_26580: PAS domain-containing sensor histidine kinase [K19661; EC 2.7.13.3]
  DM992_26565: sigma-54-dependent Fis family transcriptional regulator [K19641]
  DM992_26485: uptake hydrogenase small subunit [K06282; EC 1.12.99.6]
  DM992_26490: hydrogenase 1 large subunit [K06281; EC 1.12.99.6]
  cybH (DM992_26495): Ni/Fe-hydrogenase, b-type cytochrome subunit [K03620]
  DM992_02990: chemotaxis protein CheR [K00575; EC 2.1.1.80]
  DM992_38085: chemotaxis protein CheR [K00575; EC 2.1.1.80]
  DM992_05700: hypothetical protein [K03406]
  DM992_14265: methyl-accepting chemotaxis protein [K03406]
  DM992_14665: chemotaxis protein [K03406]
  DM992_18385: chemotaxis protein [K03406]
  DM992_18775: methyl-accepting chemotaxis protein [K03406]
  DM992_21625: hypothetical protein [K03406]
  DM992_23405: methyl-accepting chemotaxis protein [K03406]
  DM992_27670: methyl-accepting chemotaxis protein [K03406]
  DM992_34160: chemotaxis protein [K03406]
  DM992_34210: methyl-accepting chemotaxis protein [K03406]
  DM992_13130: hypothetical protein [K05874]
  DM992_25095: methyl-accepting chemotaxis protein [K05874]
  DM992_31425: hypothetical protein [K05874]
  DM992_34685: methyl-accepting chemotaxis protein [K05874]
  DM992_02995: methyl-accepting chemotaxis protein [K05874]
  DM992_24475: hypothetical protein [K03776]
  DM992_24480: hypothetical protein [K03776]
  DM992_03000: chemotaxis protein CheW [K03408]
  DM992_38080: chemotaxis protein CheW [K03408]
  DM992_38090: chemotaxis protein CheW [K03408]
  DM992_19955: chemotaxis protein CheA [K03407; EC 2.7.13.3]
  DM992_03005: chemotaxis protein CheA [K03407; EC 2.7.13.3]
  DM992_38100: hybrid sensor histidine kinase/response regulator [K03407; EC 2.7.13.3]
  DM992_19935: response regulator [K03413]
  DM992_02975: chemotaxis protein CheY [K03413]
  DM992_03010: response regulator [K03413]
  DM992_02980: chemotaxis response regulator protein-glutamate methylesterase [K03412; EC 3.1.1.61, 3.5.1.44]
  DM992_38105: chemotaxis response regulator protein-glutamate methylesterase [K03412; EC 3.1.1.61, 3.5.1.44]
  DM992_29745: MCP methyltransferase [K13486]
  DM992_29735: methyl-accepting chemotaxis protein [K13487]
  DM992_29740: chemotaxis protein CheW [K13488]
  DM992_29750: chemotaxis protein CheW [K13489]
  DM992_29755: hybrid sensor histidine kinase/response regulator [K13490]
  DM992_20030: chemotaxis response regulator protein-glutamate methylesterase [K13491; EC 3.1.1.61]
  DM992_29760: chemotaxis response regulator protein-glutamate methylesterase [K13491; EC 3.1.1.61]
  DM992_20035: diguanylate cyclase response regulator [K11444; EC 2.7.7.65]
  DM992_39035: oxidoreductase [K08358]
  artP (DM992_00645): amino acid ABC transporter ATP-binding protein [K10004; EC 7.4.2.1]
  DM992_00650: glutamate/aspartate ABC transporter permease GltK [K10002]
  DM992_00655: amino acid ABC transporter permease [K10003]
  DM992_09320: amino acid ABC transporter substrate-binding protein [K10001]
  DM992_20435: amino acid ABC transporter substrate-binding protein [K10001]
  DM992_00660: amino acid ABC transporter substrate-binding protein [K10001]
  DM992_35905: amino acid ABC transporter substrate-binding protein [K10001]
  DM992_07385: Crp/Fnr family transcriptional regulator [K10914]
  DM992_28410: enoyl-CoA hydratase [K13816]
  DM992_22365: glutaminase [K01425; EC 3.5.1.2]
  DM992_04340: sensor histidine kinase [K15011; EC 2.7.13.3]
  DM992_04345: DNA-binding response regulator [K15012]
  petA (DM992_01915): ubiquinol-cytochrome c reductase iron-sulfur subunit [K00411; EC 7.1.1.8]
  DM992_01910: cytochrome bc complex cytochrome b subunit [K00412]
  DM992_01905: cytochrome c1 [K00413]
  DM992_07790: cytochrome C [K08738]
  DM992_02820: cytochrome C [K08738]
  DM992_12410: cytochrome C [K08738]
  DM992_05795: cytochrome bd-I ubiquinol oxidase subunit CydA [K00425; EC 7.1.1.7]
  DM992_24895: cytochrome ubiquinol oxidase subunit I [K00425; EC 7.1.1.7]
  DM992_37550: cytochrome ubiquinol oxidase subunit I [K00425; EC 7.1.1.7]
  cydB (DM992_05790): cytochrome d ubiquinol oxidase subunit II [K00426; EC 7.1.1.7]
  cydB (DM992_24900): cytochrome d ubiquinol oxidase subunit II [K00426; EC 7.1.1.7]
  cydB (DM992_37555): cytochrome d ubiquinol oxidase subunit II [K00426; EC 7.1.1.7]
  DM992_05785: cytochrome bd-I oxidase subunit CydX [K00424; EC 7.1.1.7]
  DM992_12135: cytochrome bd-I oxidase subunit CydX [K00424; EC 7.1.1.7]
  DM992_13970: porin [K12340]
  DM992_27405: TolC family protein [K12340]
  DM992_30940: TolC family protein [K12340]
  DM992_19275: sugar transporter [K01991]
  DM992_29915: exopolysaccharide biosynthesis protein [K01991]
  DM992_00120: polysaccharide export protein [K01991]
  DM992_36510: sugar ABC transporter substrate-binding protein [K01991]
  DM992_37965: sugar ABC transporter substrate-binding protein [K01991]
  DM992_09600: low molecular weight phosphotyrosine protein phosphatase [K25307; EC 3.1.3.48]
  DM992_29910: low molecular weight phosphotyrosine protein phosphatase [K25307; EC 3.1.3.48]
  DM992_36500: protein tyrosine phosphatase [K25307; EC 3.1.3.48]
  DM992_19270: capsular biosynthesis protein [K16692; EC 2.7.10.3]
  DM992_29920: exopolysaccharide biosynthesis protein [K16692; EC 2.7.10.3]
  DM992_36515: lipopolysaccharide biosynthesis protein [K16692; EC 2.7.10.3]
  DM992_37980: capsular biosynthesis protein [K16692; EC 2.7.10.3]
  DM992_14860: UDP-N-acetylglucosamine 2-epimerase (non-hydrolyzing) [K01791; EC 5.1.3.14]
  DM992_30915: acyl-homoserine-lactone synthase [K13061; EC 2.3.1.184]
  DM992_30925: LuxR family transcriptional regulator [K19666]
  DM992_31045: iron dicitrate transport regulator FecR [K07165]
  flgM (DM992_04720): flagellar biosynthesis anti-sigma factor FlgM [K02398]

The pathway described above: Two-component system - Burkholderia sp. JP2-270
KEGG pathway burk02020
Class: Environmental Information Processing > Signal transduction
